A KEGG organism pathway
Organism: Pseudomonas aeruginosa YL84 (Prokaryotes > Bacteria > other Gammaproteobacteria > Pseudomonas)
Derived from the reference map by orthology, which does not show that the pathway is active here.

## Reaction sequence 1
1) L-Glutamate => gamma-L-Glutamyl-L-cysteine. ATP + L-Glutamate + L-Cysteine <=> ADP + Orthophosphate + gamma-L-Glutamyl-L-cysteine (R00894, EC 6.3.2.2). Catalysed by glutamate---cysteine ligase: AI22_05840; glutamate---cysteine ligase / carboxylate-amine ligase: AI22_18990.
2) gamma-L-Glutamyl-L-cysteine => Glutathione. ATP + gamma-L-Glutamyl-L-cysteine + Glycine <=> ADP + Orthophosphate + Glutathione (R00497, EC 6.3.2.3). Catalysed by glutathione synthase: AI22_01835.

## Further reactions
5-Oxoproline => L-Glutamate. ATP + 5-Oxoproline + 2 H2O <=> ADP + Orthophosphate + L-Glutamate (R00251, EC 3.5.2.9). Catalysed by 5-oxoprolinase (ATP-hydrolysing) subunit A: AI22_09595, AI22_18615, AI22_01415; 5-oxoprolinase (ATP-hydrolysing) subunit B: AI22_09600, AI22_18610; 5-oxoprolinase (ATP-hydrolysing) subunit C: AI22_09605, AI22_18605.
NADPH + Glutathione disulfide => NADP+ + Glutathione. 2 Glutathione + NADP+ <=> Glutathione disulfide + NADPH + H+ (R00115, EC 1.8.1.7). Catalysed by glutathione reductase (NADPH): AI22_18210.
Glutathione => Glutathione disulfide. Hydrogen peroxide + 2 Glutathione <=> Glutathione disulfide + 2 H2O (R00274, EC 1.11.1.9). Catalysed by glutathione peroxidase: AI22_11685, AI22_22585, AI22_14495.
Glutathione => Cys-Gly + L-Glutamate. Glutathione + H2O <=> Cys-Gly + L-Glutamate (R00494, EC 3.4.19.13). Catalysed by gamma-glutamyltranspeptidase / glutathione hydrolase: AI22_15385, AI22_02075, AI22_03070.
Cys-Gly => Glycine + L-Cysteine. Cys-Gly + H2O <=> L-Cysteine + Glycine (R00899, EC 3.4.11.1, 3.4.11.2). Catalysed by leucyl aminopeptidase: AI22_27950; aminopeptidase N: pepN (AI22_23895).
Glutathione + L-Amino acid => (5-L-Glutamyl)-L-amino acid + Cys-Gly. Glutathione + L-Amino acid <=> Cys-Gly + (5-L-Glutamyl)-L-amino acid (R01262, EC 2.3.2.2). Catalysed by gamma-glutamyltranspeptidase / glutathione hydrolase: AI22_15385, AI22_02075, AI22_03070.
RX + Glutathione => R-S-Glutathione. RX + Glutathione <=> Halide + R-S-Glutathione (R03522, EC 2.5.1.18). Catalysed by glutathione S-transferase: AI22_23660, AI22_17500, AI22_16245, AI22_14885, AI22_10150, AI22_22465, AI22_01510, AI22_22560.
R-S-Glutathione => R-S-Cysteinylglycine + L-Glutamate. R-S-Glutathione + H2O <=> R-S-Cysteinylglycine + L-Glutamate (R03916, EC 2.3.2.2). Catalysed by gamma-glutamyltranspeptidase / glutathione hydrolase: AI22_15385, AI22_02075, AI22_03070.
R-S-Cysteinylglycine => S-Substituted L-cysteine + Glycine. R-S-Cysteinylglycine + H2O <=> S-Substituted L-cysteine + Glycine (R04951, EC 3.4.11.1, 3.4.11.2). Catalysed by leucyl aminopeptidase: AI22_27950; aminopeptidase N: pepN.
NADP+ => NADPH. Isocitrate + NADP+ <=> 2-Oxoglutarate + CO2 + NADPH + H+ (R00267, EC 1.1.1.42). Catalysed by isocitrate dehydrogenase: AI22_21420, AI22_21425.
NADP+ => NADPH. 6-Phospho-D-gluconate + NADP+ <=> 6-Phospho-2-dehydro-D-gluconate + NADPH + H+ (R02034, EC 1.1.1.43). Catalysed by phosphogluconate 2-dehydrogenase: AI22_19550.
NADP+ => NADPH. beta-D-Glucose 6-phosphate + NADP+ <=> D-Glucono-1,5-lactone 6-phosphate + NADPH + H+ (R02736, EC 1.1.1.363, 1.1.1.49). Catalysed by glucose-6-phosphate 1-dehydrogenase: AI22_24410, AI22_04605.
L-Ornithine => Putrescine. L-Ornithine <=> Putrescine + CO2 (R00670, EC 4.1.1.17). Catalysed by ornithine decarboxylase: AI22_09555.
Putrescine => Spermidine. S-Adenosylmethioninamine + Putrescine <=> 5'-Methylthioadenosine + Spermidine (R01920, EC 2.5.1.16). Catalysed by spermidine synthase: AI22_08050, AI22_16415.
Cadaverine => Aminopropylcadaverine. S-Adenosylmethioninamine + Cadaverine <=> 5'-Methylthioadenosine + Aminopropylcadaverine (R08359, EC 2.5.1.16). Catalysed by spermidine synthase: AI22_08050, AI22_16415.

The pathway described above: Glutathione metabolism - Pseudomonas aeruginosa YL84
KEGG pathway paeg00480
Class: Metabolism > Metabolism of other amino acids

## Modules complete in this genome
Glutathione biosynthesis, glutamate => glutathione (M00118)
